One subsystem of P. pastoris model iMT1026 v3 (Ampholyt/ppa-yli-comparison), a genome-scale metabolic model of Komagataella phaffii GS115: 6 reactions and 4 genes.

1. acyl carrier Protein synthase, mitochondrial
   H2O + CoA -> 2 H+ + Pantetheine 4'-phosphate + Adenosine 3',5'-bisphosphate  (mitochondria)

2. CoA hydrolase (peroxisomal), EC 3, 3.6.1.-
   H2O + CoA -> 2 H+ + Adenosine 3',5'-bisphosphate + Pantetheine 4'-phosphate  (peroxisome)
   Genes: PAS_chr3_0578

3. dihydroxy-acid dehydratase (2,3-dihydroxy-3-methylbutanoate), EC 4.2.1.9
   2,3-Dihydroxy-3-methylbutanoate -> H2O + 3-Methyl-2-oxobutanoate  (mitochondria)
   Genes: PAS_chr1-4_0458

4. phosphopantothenate-cysteine ligase, EC 6.3.2.5
   ATP + L-Cysteine + D-4'-Phosphopantothenate -> Diphosphate + H+ + AMP + N-((R)-4-Phosphopantothenoyl)-L-cysteine  (cytosol)
   Genes: PAS_chr2-2_0204

5. [acyl-carrier-protein] phosphodiesterase, EC 3.1.4.14
   H2O + acyl carrier protein -> H+ + Apo-[acyl-carrier-protein] + Pantetheine 4'-phosphate  (cytosol)

6. acyl-carrier protein synthase, EC 2.7.8.7
   CoA + Apo-[acyl-carrier-protein] -> H+ + Adenosine 3',5'-bisphosphate + acyl carrier protein  (cytosol)
   Genes: PAS_chr1-3_0190

Subsystem: Pantothenate and CoA biosynthesis